# Cardiolipin Biosynthesis CL(a-13:0/i-13:0/i-13:0/i-18:0)[rac] (PW448327)

Organism: Mus musculus
Category: Metabolic
Propagated by homology from PW387109

## Reactions among these elements
1. Dihydroxyacetone phosphate + NADH => Glycerol 3-phosphate + NAD; enzyme: Glycerol-3-phosphate dehydrogenase [NAD(+)], cytoplasmic (Gpd1)
2. Anteisotridecanoyl-CoA + Glycerol 3-phosphate => Coenzyme A + LysoPA(a-13:0/0:0); enzyme: Glycerol-3-phosphate acyltransferase
3. LysoPA(a-13:0/0:0) + Isotridecanoyl-CoA => PA(a-13:0/i-13:0) + Coenzyme A; enzyme: 1-Acyl-sn-glycerol-3-phosphate acyltransferase epsilon
4. Cytidine triphosphate + PA(a-13:0/i-13:0) => Pyrophosphate + CDP-DG(a-13:0/i-13:0); enzyme: Phosphatidate cytidylyltransferase 2
5. CDP-DG(a-13:0/i-13:0) + Glycerol 3-phosphate => PGP(a-13:0/i-13:0) + Cytidine monophosphate; enzyme: CDP-diacylglycerol--glycerol-3-phosphate 3-phosphatidyltransferase, mitochondrial

## Proteins
Glycerol-3-phosphate dehydrogenase [NAD(+)], cytoplasmic (Gpd1, P13707); Glycerol-3-phosphate dehydrogenase [NAD(+)], cytoplasmic (Gpd1, Q5DTS5); 1-Acyl-sn-glycerol-3-phosphate acyltransferase epsilon (Agpat5, Q9D1E8); 1-acyl-sn-glycerol-3-phosphate acyltransferase epsilon (Agpat5, Q8CGN6); Phosphatidate cytidylyltransferase 2 (Cds2, Q99L43); Phosphatidate cytidylyltransferase 2 (Cds2, Q6NSU1); CDP-diacylglycerol--glycerol-3-phosphate 3-phosphatidyltransferase, mitochondrial (Pgs1, Q8BHF7); CDP-diacylglycerol--glycerol-3-phosphate 3-phosphatidyltransferase, mitochondrial (Pgs1, Q8R4R7); Phosphatidylglycerophosphatase and protein-tyrosine phosphatase 1 (Ptpmt1, Q66GT5); Phosphatidylglycerophosphatase and protein-tyrosine phosphatase 1 (Ptpmt1, Q9D622); Glycerol-3-phosphate acyltransferase; Cardiolipin synthase

## Genes in the diagram
Gpam, Crls1

## Metabolites
Anteisotridecanoyl-CoA; CDP-DG(a-13:0/i-13:0); CDP-DG(i-13:0/i-18:0); Coenzyme A; Cytidine monophosphate; Cytidine triphosphate; Dihydroxyacetone phosphate; Glycerol 3-phosphate; Hydrogen Ion; Isotridecanoyl-CoA; LysoPA(a-13:0/0:0); NAD; NADH; PA(a-13:0/i-13:0); PG(16:0/16:0); PGP(a-13:0/i-13:0); Phosphate; Pyrophosphate; Water

## Description
Cardiolipin (CL) is an important component of the inner mitochondrial membrane where it constitutes about 20% of the total lipid composition. It is essential for the optimal function of numerous enzymes that are involved in mitochondrial energy metabolism (Wikipedia). Cardiolipin biosynthesis occurs mainly in the mitochondria, but there also exists an alternative synthesis route for CDP-diacylglycerol that takes place in the endoplasmic reticulum. This second route may supplement this pathway. All membrane-localized enzymes are coloured dark green in the image. First, dihydroxyacetone phosphate (or glycerone phosphate) from glycolysis is used by the cytosolic enzyme glycerol-3-phosphate dehydrogenase [NAD(+)] to synthesize sn-glycerol 3-phosphate. Second, the mitochondrial outer membrane enzyme glycerol-3-phosphate acyltransferase esterifies an acyl-group to the sn-1 position of sn-glycerol 3-phosphate to form 1-acyl-sn-glycerol 3-phosphate (lysophosphatidic acid or LPA). Third, the enzyme 1-acyl-sn-glycerol-3-phosphate acyltransferase converts LPA into phosphatidic acid (PA or 1,2-diacyl-sn-glycerol 3-phosphate) by esterifying an acyl-group to the sn-2 position of the glycerol backbone. PA is then transferred to the inner mitochondrial membrane to continue cardiolipin synthesis. Fourth, magnesium-dependent phosphatidate cytidylyltransferase catalyzes the conversion of PA into CDP-diacylglycerol. Fifth, CDP-diacylglycerol--glycerol-3-phosphate 3-phosphatidyltransferase synthesizes phosphatidylglycerophosphate (PGP). Sixth, phosphatidylglycerophosphatase and protein-tyrosine phosphatase dephosphorylates PGP to form phosphatidylglycerol (PG). Last, cardiolipin synthase catalyzes the synthesis of cardiolipin by transferring a phosphatidyl group from a second CDP-diacylglycerol to PG. It requires a divalent metal cation cofactor.